Pathway: Valine, leucine and isoleucine degradation - Lactiplantibacillus plantarum subsp. plantarum P-8
KEGG pathway lpr00280
Organism: Lactiplantibacillus plantarum subsp. plantarum P-8 (Prokaryotes > Bacteria > Bacilli > Lactiplantibacillus)
Genes are placed on KEGG's reference pathway by orthology. The organism may not use every step.
Class: Metabolism > Amino acid metabolism

## Reactions
* L-Leucine <=> 4-Methyl-2-oxopentanoate. L-Leucine + 2-Oxoglutarate <=> 4-Methyl-2-oxopentanoate + L-Glutamate (R01090, EC 2.6.1.42). Catalysed by branched-chain amino acid aminotransferase: LBP_cg1961.
* Enzyme N6-(dihydrolipoyl)lysine => Enzyme N6-(lipoyl)lysine. Enzyme N6-(dihydrolipoyl)lysine + NAD+ <=> Enzyme N6-(lipoyl)lysine + NADH + H+ (R07618, EC 1.8.1.4). Catalysed by dihydrolipoyl dehydrogenase: LBP_cg1755.
* Acetyl-CoA + Acetoacetyl-CoA => (S)-3-Hydroxy-3-methylglutaryl-CoA. (S)-3-Hydroxy-3-methylglutaryl-CoA + CoA <=> Acetyl-CoA + H2O + Acetoacetyl-CoA (R01978, EC 2.3.3.10). Catalysed by hydroxymethylglutaryl-CoA synthase: LBP_cg1624.
* L-Valine <=> 3-Methyl-2-oxobutanoic acid. L-Valine + 2-Oxoglutarate <=> 3-Methyl-2-oxobutanoic acid + L-Glutamate (R01214, EC 2.6.1.42). Catalysed by branched-chain amino acid aminotransferase: LBP_cg1961.
* L-Isoleucine <=> (S)-3-Methyl-2-oxopentanoic acid. L-Isoleucine + 2-Oxoglutarate <=> (S)-3-Methyl-2-oxopentanoic acid + L-Glutamate (R02199, EC 2.6.1.42). Catalysed by branched-chain amino acid aminotransferase: LBP_cg1961.
